# Cardiolipin Biosynthesis CL(14:0/14:0/16:0/18:0) (PW008156)

Organism: Saccharomyces cerevisiae S288C
Source: YMDB

## Reactions of these enzymes among the pathway's metabolites
1. PA(14:0/14:0) + hydron + Cytidine triphosphate => Pyrophosphate + CDP-DG(14:0/14:0); enzyme: Phosphatidate cytidylyltransferase (CDS1), Phosphatidate cytidylyltransferase, mitochondrial (TAM41)
2. CDP-DG(14:0/14:0) + Glycerol 3-phosphate => PGP(14:0/14:0) + hydron + Cytidine monophosphate; enzyme: CDP-diacylglycerol--glycerol-3-phosphate 3-phosphatidyltransferase (PGS1)
3. PGP(14:0/14:0) + water => phosphate + PG(14:0/14:0); enzyme: Phosphatidylglycerophosphatase GEP4, mitochondrial (GEP4)
4. PG(14:0/14:0) + CDP-DG(16:0/18:0) => Cytidine monophosphate + Hydrogen Ion + CL(14:0/14:0/16:0/18:0); enzyme: Cardiolipin synthase (CRD1)
5. CL(14:0/14:0/16:0/18:0) => 1-MLCL(0:0/14:0/16:0/18:0); enzyme: Cld1p (N1P9W4)
6. 2-MLCL(14:0/16:0/18:0/0:0) => CL(14:0/14:0/16:0/18:0); enzyme: Taz1p (N1NWI7)

## Proteins
Probable 1-acyl-sn-glycerol-3-phosphate acyltransferase (SLC1, YDL052C, P33333); Glycerol-3-phosphate O-acyltransferase 1 (GPT1, YBL011W, P32784); Glycerol-3-phosphate O-acyltransferase 2 (GPT2, YKR067W, P36148); Lysophospholipid acyltransferase (ALE1, YOR175C, Q08548); CDP-diacylglycerol--glycerol-3-phosphate 3-phosphatidyltransferase (PGS1, YCL004W, P25578); Phosphatidate cytidylyltransferase (CDS1, YBR029C, P38221); Cardiolipin synthase (CRD1, YDL142C, Q07560); Lipase 5 (TGL5, YOR081C, Q12043); Lipase 4 (TGL4, YKR089C, P36165); Phosphatidylglycerophosphatase GEP4, mitochondrial (GEP4, YHR100C, P38812); Taz1p (N1NWI7); Cld1p (N1P9W4); Mitochondrial distribution and morphology protein 35 (MDM35, YKL053C-A, O60200); Mitochondrial distribution and morphology protein 10 (MDM10, YAL010C, P18409); Maintenance of mitochondrial morphology protein 1 (MMM1, YLL006W, P41800); Mitochondrial distribution and morphology protein 34 (MDM34, YGL219C, P53083); Phosphatidate cytidylyltransferase, mitochondrial (TAM41, YGR046W, P53230); Protein UPS1, mitochondrial (UPS1, YLR193C, Q05776); Lysophosphatidic acid:oleoyl-CoA acyltransferase 1 (LOA1, YPR139C, Q06508); Mitochondrial distribution and morphology protein 12 (MDM12, YOL009C, Q92328)

## Metabolites
Coenzyme A; Glycerol 3-phosphate; Pyrophosphate; LPA(16:0/0:0); Cytidine triphosphate; Palmityl-CoA; Dihydroxyacetone phosphate; Cytidine monophosphate; NADPH; NADP; hexadec-2-enoyl-CoA; palmitoyl-CoA; hydron; water; phosphate; PA(16:0/16:1(9Z)); CL(14:0/14:0/16:0/18:0); 1-MLCL(0:0/14:0/16:0/18:0); 2-MLCL(14:0/16:0/18:0/0:0); CDP-DG(14:0/14:0); CDP-DG(16:0/18:0); PA(14:0/14:0); PG(14:0/14:0); Glycerone phosphate; PGP(14:0/14:0)